Vitamin A metabolism in Staphylococcus epidermidis NIHLM003
Subsystem of AGORA2 Staphylococcus epidermidis NIHLM003, a genome-scale metabolic model of Staphylococcus epidermidis NIHLM003, version 2.01. It holds 4 reactions and 8 genes.

1. Retinol Dehydrogenase (All-Trans) (RDH1), EC 1.1.1.1, 1.1.1.105
   NAD+ + All-trans-Retinol <=> H+ + NADH + All-trans-Retinal  (cytosol)
   Genes: HMPREF9976_RS05360 or WP_002495162.1 or WP_001832329.1 or HMPREF9976_RS12090 or HMPREF9976_RS10840
   Rhea 21287; KEGG R02124; MetaNetX MNXR103439

2. Retinol Isomerase (11-Cis) (RETI1), EC 5.2.1.7
   All-trans-Retinol <=> 11-cis-retinol  (cytosol)
   Genes: WP_002476189.1
   MetaNetX MNXR104002

3. Long-Chain-Alcohol O-Fatty-Acyltransferase (HMR_6671), EC 2.3.1.75, 2.3.1.76, 2.3.1.135
   Palmitoyl-CoA (n-C16:0CoA) + 11-cis-retinol <=> 11-Cis-Retinyl-Palmitate + CoA  (cytosol)
   Genes: pta [WP_001832032.1] or HMPREF9976_RS10430
   KEGG R08381

4. Acyl-CoA:retinol O-acyltransferase (RTNLAT)
   Acyl coenzyme A + All-trans-Retinol <=> Retinyl Ester + CoA + H+  (cytosol)
   Genes: pta [WP_001832032.1] or HMPREF9976_RS10430

Genes: pta, HMPREF9976_RS10430, HMPREF9976_RS05360, WP_002495162.1, WP_001832329.1, HMPREF9976_RS12090, HMPREF9976_RS10840, WP_002476189.1